Pathway: Base excision repair - Bordetella pertussis 18323
KEGG pathway bper03410
Organism: Bordetella pertussis 18323 (Prokaryotes > Bacteria > Betaproteobacteria > Bordetella)
The steps and any description are KEGG's general ones. This genome's genes are matched to them by orthology.
Class: Genetic Information Processing > Replication and repair

Base excision repair (BER) is the predominant DNA damage repair pathway for the processing of small base lesions, derived from oxidation and alkylation damages. BER is normally defined as DNA repair initiated by lesion-specific DNA glycosylases and completed by either of the two sub-pathways: short-patch BER where only one nucleotide is replaced and long-patch BER where 2-13 nucleotides are replaced. Each sub-pathway of BER relies on the formation of protein complexes that assemble at the site of the DNA lesion and facilitate repair in a coordinated fashion. This process of complex formation appears to provide an increase in specificity and efficiency to the BER pathway, thereby facilitating the maintenance of genome integrity by preventing the accumulation of highly toxic repair intermediates.

## Genes
* nth (BN118_2681): endonuclease III [K10773; EC 3.2.2.-, 4.2.99.18]
* ung (BN118_3176): uracil-DNA glycosylase [K03648; EC 3.2.2.27]
* mutY (BN118_0025): putative A/G-specific adenine glycosylase [K03575; EC 3.2.2.31]
* BN118_2268: putative methypurine-DNA glycosylase [K03652; EC 3.2.2.21]
* mutM (BN118_2794): formamidopyrimidine-DNA glycosylase [K10563; EC 3.2.2.23, 4.2.99.18]
* BN118_0908: DNA-3-methyladenine glycosylase [K01247; EC 3.2.2.21]
* BN118_3061: putative hydrolase [K01246; EC 3.2.2.20]
* BN118_2703: Uracil-DNA glycosylase, family 4 / bacteriophage-related DNA polymerase [K21929; EC 3.2.2.27]
* BN118_0208: putative endonuclease [K01142; EC 3.1.11.2]
* BN118_1408: putative exodeoxyribonuclease III [K01142; EC 3.1.11.2]
* polA (BN118_1219): DNA polymerase I [K02335; EC 2.7.7.7]
* recJ (BN118_2292): single-stranded-DNA-specific exonuclease [K07462; EC 3.1.-.-]
* ligA (BN118_2699): DNA ligase [K01972; EC 6.5.1.2]
